One subsystem of Lactobacillus helveticus H10 (Tjmoutinho/Lactobacillus), a genome-scale metabolic model of Lactobacillus helveticus H10: 6 reactions and 1 gene.
The model file names no subsystems; reactions are grouped by the subsystem or pathway that their identifiers have in BiGG, VMH, KEGG or MetaCyc, so a group may be only a fragment of its pathway.

1. hydroxycinnamoyl-CoA:anthocyanidin 3,5-diglucoside 5-O-glucoside-6'''-O-hydroxycinnamoyltransferase, EC 2.3.1.153
   4-Coumaroyl-CoA + Pelargonin <=> CoA + Pelargonidin 3-O-beta-D-glucoside 5-O-(6-coumaroyl-beta-D-glucoside)  (cytosol)
   Genes: 767462_._3_._peg_._242

2. hydroxycinnamoyl-CoA:anthocyanidin 3,5-diglucoside 5-O-glucoside-6'''-O-hydroxycinnamoyltransferase, EC 2.3.1.153
   Caffeoyl-CoA + Cyanin <=> CoA + Cyanidin 3-glucoside 5-caffeoylglucoside  (cytosol)
   Genes: 767462_._3_._peg_._242

3. hydroxycinnamoyl-CoA:anthocyanidin 3,5-diglucoside 5-O-glucoside-6'''-O-hydroxycinnamoyltransferase, EC 2.3.1.153
   Caffeoyl-CoA + Delphin <=> CoA + Delphinidin 3-glucoside 5-caffoyl-glucoside  (cytosol)
   Genes: 767462_._3_._peg_._242

4. hydroxycinnamoyl-CoA:anthocyanidin 3,5-diglucoside 5-O-glucoside-6'''-O-hydroxycinnamoyltransferase, EC 2.3.1.153
   4-Coumaroyl-CoA + Delphin <=> CoA + Delphinidin 3-O-beta-D-glucoside 5-O-(6-coumaroyl-beta-D-glucoside)  (cytosol)
   Genes: 767462_._3_._peg_._242

5. hydroxycinnamoyl-CoA:anthocyanidin 3,5-diglucoside 5-O-glucoside-6'''-O-hydroxycinnamoyltransferase, EC 2.3.1.153
   Caffeoyl-CoA + Pelargonin <=> CoA + Pelargonidin 3-glucoside 5-caffeoylglucoside  (cytosol)
   Genes: 767462_._3_._peg_._242

6. hydroxycinnamoyl-CoA:anthocyanidin 3,5-diglucoside 5-O-glucoside-6'''-O-hydroxycinnamoyltransferase, EC 2.3.1.153
   4-Coumaroyl-CoA + Cyanin <=> CoA + Cyanidin 3-O-beta-D-glucoside 5-O-(6-coumaroyl-beta-D-glucoside)  (cytosol)
   Genes: 767462_._3_._peg_._242

Subsystem: Anthocyanin biosynthesis